PlantCoreMetabolism v2.0.0 (sshameer/Sorghum): gluconeogenesis
Organism: an organism or community that the file does not name
23 reactions.

- FRUCTOSE-16-DIPHOSPHATE ⇌ DIHYDROXY-ACETONE-PHOSPHATE + Glyceraldehyde3-phosphate in the plastid. F16ALDOLASE-RXN:Fructose-bisphosphate aldolase (EC 4.1.2.13), no gene assigned.
- NAD + Glyceraldehyde3-phosphate + Pi ⇌ 1,3-Bisphospho-D-glycerate + NADH + H+ in the plastid. GAPOXNPHOSPHN-RXN:Glyceraldehyde 3-phosphate dehydrogenase (phosphorylating) (EC 1.2.1.12), no gene assigned.
- 0.1 H+ + 0.1 aATP + 3-Phosphoglycerate + 0.9 ATP ⇌ 1,3-Bisphospho-D-glycerate + 0.2 aADP + 0.8 ADP in the plastid. PHOSGLYPHOS-RXN:Phosphoglycerate kinase (EC 2.7.2.3), no gene assigned.
- FRUCTOSE-16-DIPHOSPHATE ⇌ Glyceraldehyde3-phosphate + DIHYDROXY-ACETONE-PHOSPHATE in the cytoplasm. F16ALDOLASE-RXN:Fructose-bisphosphate aldolase (EC 4.1.2.13), no gene assigned.
- Glyceraldehyde3-phosphate + 0.3 aPi + 0.7 Pi + NAD ⇌ 1.3 H+ + 1,3-Bisphospho-D-glycerate + NADH in the cytoplasm. GAPOXNPHOSPHN-RXN:Glyceraldehyde 3-phosphate dehydrogenase (phosphorylating) (EC 1.2.1.12), no gene assigned.
- 0.65 ATP + 0.35 aATP + 0.15 H+ + 3-Phosphoglycerate ⇌ 1,3-Bisphospho-D-glycerate + 0.5 ADP + 0.5 aADP in the cytoplasm. PHOSGLYPHOS-RXN:Phosphoglycerate kinase (EC 2.7.2.3), no gene assigned.
- 3-Phosphoglycerate ⇌ 2-PG in the plastid. 3PGAREARR-RXN:Phosphoglycerate mutase (EC 5.4.2.1), no gene assigned.
- 2-PG ⇌ H2O + PHOSPHO-ENOL-PYRUVATE in the plastid. 2PGADEHYDRAT-RXN:Phosphopyruvate hydratase (EC 4.2.1.11), no gene assigned.
- H2O + 0.3 H+ + FRUCTOSE-16-DIPHOSPHATE → FRUCTOSE-6P + 0.7 Pi + 0.3 aPi in the cytoplasm. F16BDEPHOS-RXN:Fructose-bisphosphatase (EC 3.1.3.11), no gene assigned.
- GLC-6-P ⇌ FRUCTOSE-6P in the cytoplasm. PGLUCISOM-RXN:Glucose-6-phosphate isomerase (EC 5.3.1.9), no gene assigned.
- H2O + FRUCTOSE-16-DIPHOSPHATE → Pi + FRUCTOSE-6P in the plastid. F16BDEPHOS-RXN:Fructose-bisphosphatase (EC 3.1.3.11), no gene assigned.
- GLC-6-P ⇌ FRUCTOSE-6P in the plastid. PGLUCISOM-RXN:Glucose-6-phosphate isomerase (EC 5.3.1.9), no gene assigned.
- 3-Phosphoglycerate ⇌ 2-PG in the cytoplasm. 3PGAREARR-RXN:Phosphoglycerate mutase (EC 5.4.2.1), no gene assigned.
- 2-PG ⇌ H2O + PHOSPHO-ENOL-PYRUVATE in the cytoplasm. 2PGADEHYDRAT-RXN:Phosphopyruvate hydratase (EC 4.2.1.11), no gene assigned.
- H2CO3 + 0.3 H+ + PHOSPHO-ENOL-PYRUVATE → 0.3 aPi + OXALACETIC_ACID + 0.7 Pi in the cytoplasm. PEPCARBOX-RXN:Phosphoenolpyruvate carboxylase (EC 4.1.1.31), no gene assigned.
- 0.35 aATP + 0.15 H+ + OXALACETIC_ACID + 0.65 ATP → 0.5 ADP + 0.5 aADP + PHOSPHO-ENOL-PYRUVATE + CARBON-DIOXIDE in the cytoplasm. PEPCARBOXYKIN-RXN:Phosphoenolpyruvate carboxykinase (ATP) (EC 4.1.1.49), no gene assigned.
- L-Malate + NAD ⇌ OXALACETIC_ACID + H+ + NADH in the cytoplasm. MALATE-DEH-RXN:Malate dehydrogenase (EC 1.1.1.37), no gene assigned.
- L-Malate + NADP → Pyruvate + CARBON-DIOXIDE + NADPH in the plastid. MALIC-NADP-RXN:Malate dehydrogenase (oxaloacetate decarboxylating) (NADP+) (EC 1.1.1.40), no gene assigned.
- L-Malate + NADP → CARBON-DIOXIDE + NADPH + Pyruvate in the cytoplasm. MALIC-NADP-RXN:Malate dehydrogenase (oxaloacetate decarboxylating) (NADP+) (EC 1.1.1.40), no gene assigned.
- NAD + L-Malate ⇌ NADH + H+ + OXALACETIC_ACID in the plastid. MALATE-DEH-RXN:Malate dehydrogenase (EC 1.1.1.37), no gene assigned.
- L-Malate + NAD ⇌ H+ + NADH + OXALACETIC_ACID in the mitochondrion. MALATE-DEH-RXN:Malate dehydrogenase (EC 1.1.1.37), no gene assigned.
- L-Malate + NAD ⇌ OXALACETIC_ACID + NADH + H+ in the peroxisome. MALATE-DEH-RXN:Malate dehydrogenase (EC 1.1.1.37), no gene assigned.
- NAD + L-Malate → CARBON-DIOXIDE + Pyruvate + NADH in the mitochondrion. MALIC-NAD-RXN:Malate dehydrogenase (oxaloacetate decarboxylating) (EC 1.1.1.38), no gene assigned.